One subsystem of AGORA2 Escherichia coli O113 H21 str CL 3, a genome-scale metabolic model of Escherichia coli O113 H21 str CL 3, version 2.01: 14 reactions and 13 genes.

1. 3,4-Dihydroxy-2-butanone-4-phosphate synthase, EC 4.1.99.12
   D-ribulose 5-phosphate(2-) => 3,4-dihydroxy-2-butanone 4-phosphate + Formate + H+  (cytosol)
   Genes: 1078029.12.1678_6.peg

2. riboflavin synthase, EC 2.5.1.9
   4-(1-D-Ribitylamino)-5-aminouracil + 3,4-dihydroxy-2-butanone 4-phosphate => 6,7-Dimethyl-8-(1-D-ribityl)lumazine + 2 H2O + phosphate  (cytosol)
   Genes: 1078029.12.1251_8.peg

3. riboflavin synthase, EC 2.5.1.9
   2 6,7-Dimethyl-8-(1-D-ribityl)lumazine => 4-(1-D-Ribitylamino)-5-aminouracil + Riboflavin  (cytosol)
   Genes: 1078029.12.3213_10.peg

4. Riboflavin Kinase, EC 2.7.1.26
   ATP + Riboflavin => ADP + FMN + H+  (cytosol)
   Genes: 1078029.12.1608_19_17.peg

5. FMN Adenylyltransferase, EC 2.7.7.2
   ATP + FMN + H+ => FAD + Diphosphate  (cytosol)
   Genes: 1078029.12.1608_19_17.peg

6. FMN reductase, EC 1.5.1.29
   FMN + H+ + NADH => Reduced FMN + NAD+  (cytosol)
   Genes: KEM_RS0104905

7. diaminohydroxyphosphoribosylaminopryrimidine deaminase (25drapp), EC 3.5.4.26
   2,5-Diamino-6-(ribosylamino)-4-(3H)-pyrimidinone 5-phosphate + H2O + H+ => 5-Amino-6-(5-phosphoribosylamino)uracil + Ammonium  (cytosol)
   Genes: 1078029.12.1250_2_5.peg

8. 5-amino-6-(5-phosphoribosylamino)uracil reductase, EC 1.1.1.193
   5-Amino-6-(5-phosphoribosylamino)uracil + H+ + NADPH => 5-Amino-6-(5-phosphoribitylamino)uracil + NADP+  (cytosol)
   Genes: 1078029.12.1250_2_5.peg

9. pyrimidine phosphatase, EC 3.1.3.-
   5-Amino-6-(5-phosphoribitylamino)uracil + H2O => 4-(1-D-Ribitylamino)-5-aminouracil + phosphate  (cytosol)

10. Ferroxidase, EC 1.16.3.1
   4 Fe2+ + 4 H+ + O2 => 4 Fe3+ + 2 H2O  (cytosol)
   Genes: KEM_RS0101825

11. GTP cyclohydrolase II, EC 3.5.4.25
   GTP + 3 H2O => 2,5-Diamino-6-hydroxy-4-(5-phosphoribosylamino)-pyrimidine + Formate + 2 H+ + Diphosphate  (cytosol)
   Genes: 1078029.12.2772.peg

12. diaminohydroxyphosphoribosylaminopyrimidine deaminase, EC 3.5.4.26
   2,5-Diamino-6-hydroxy-4-(5-phosphoribosylamino)-pyrimidine + H2O + H+ => 5-Amino-6-(5-phosphoribosylamino)uracil + Ammonium  (cytosol)
   Genes: KEM_RS0106135 and KEM_RS0106135

13. GTP diphosphokinase, EC 2.7.6.5
   ATP + GTP => AMP + Guanosine 3-diphosphate 5-triphosphate + H+  (cytosol)
   Genes: KEM_RS0111605 or KEM_RS0101490

14. 5-Nucleotidase (dTMP), EC 3.1.3.35, 3.1.3.5, 3.1.3.89
   H2O + NMN => phosphate + N-Ribosylnicotinamide  (cytosol)
   Genes: KEM_RS0106480 or KEM_RS0103350

Genes: 1078029.12.1250_2_5.peg, 1078029.12.1678_6.peg, KEM_RS0106135, KEM_RS0101825, 1078029.12.1608_19_17.peg, KEM_RS0104905, 1078029.12.2772.peg, KEM_RS0111605, KEM_RS0101490, KEM_RS0106480, KEM_RS0103350, 1078029.12.1251_8.peg, 1078029.12.3213_10.peg

Subsystem: Vitamin B2 metabolism